One subsystem of T_maritima_iLJ478 (ankueken/network_reduction_by_balanced_complexes), a genome-scale metabolic model of an organism or community that the file does not name: 14 reactions.
The model file names no subsystems; reactions are grouped by the subsystem or pathway that their identifiers have in BiGG, VMH, KEGG or MetaCyc, so a group may be only a fragment of its pathway.

1. Diaminopimelate decarboxylase, EC 4.1.1.20
   Meso-2,6-Diaminoheptanedioate + H+ => CO2 + L-Lysine  (cytosol)

2. Diaminopimelate epimerase, EC 5.1.1.7
   LL-2,6-Diaminoheptanedioate => Meso-2,6-Diaminoheptanedioate  (cytosol)

3. Diaminopimelate epimerase, EC 5.1.1.7
   Meso-2,6-Diaminoheptanedioate => LL-2,6-Diaminoheptanedioate  (cytosol)

4. Dihydrodipicolinate synthase
   L-Aspartate 4-semialdehyde + Pyruvate => 2,3-Dihydrodipicolinate + H+ + 2 H2O  (cytosol)

5. Aspartate-semialdehyde dehydrogenase, EC 1.2.1.11
   L-Aspartate 4-semialdehyde + Nicotinamide adenine dinucleotide phosphate + Phosphate => 4-Phospho-L-aspartate + H+ + Nicotinamide adenine dinucleotide phosphate - reduced  (cytosol)

6. Aspartate-semialdehyde dehydrogenase, EC 1.2.1.11
   4-Phospho-L-aspartate + H+ + Nicotinamide adenine dinucleotide phosphate - reduced => L-Aspartate 4-semialdehyde + Nicotinamide adenine dinucleotide phosphate + Phosphate  (cytosol)

7. Homoserine dehydrogenase (NADPH), EC 1.1.1.3
   H+ + L-Aspartate 4-semialdehyde + Nicotinamide adenine dinucleotide phosphate - reduced => L-Homoserine + Nicotinamide adenine dinucleotide phosphate  (cytosol)

8. Homoserine dehydrogenase (NADPH), EC 1.1.1.3
   L-Homoserine + Nicotinamide adenine dinucleotide phosphate => H+ + L-Aspartate 4-semialdehyde + Nicotinamide adenine dinucleotide phosphate - reduced  (cytosol)

9. Homoserine kinase, EC 2.7.1.39
   ATP C10H12N5O13P3 + L-Homoserine => H+ + ADP C10H12N5O10P2 + O-Phospho-L-homoserine  (cytosol)

10. Threonine synthase, EC 4.2.3.1
   H2O + O-Phospho-L-homoserine => L-Threonine + Phosphate  (cytosol)

11. Threonine aldolase, EC 4.1.2.48, 4.1.2.5
   L-Threonine => Glycine + Acetaldehyde  (cytosol)

12. Threonine aldolase, EC 4.1.2.48, 4.1.2.5
   Glycine + Acetaldehyde => L-Threonine  (cytosol)

13. Aspartate kinase, EC 2.7.2.4
   4-Phospho-L-aspartate + ADP C10H12N5O10P2 => ATP C10H12N5O13P3 + L-Aspartate  (cytosol)

14. Aspartate kinase, EC 2.7.2.4
   ATP C10H12N5O13P3 + L-Aspartate => 4-Phospho-L-aspartate + ADP C10H12N5O10P2  (cytosol)

Subsystem: Threonine and Lysine Metabolism